Glutamate metabolism in Staphylococcus aureus M0288
Subsystem of AGORA2 Staphylococcus aureus M0288, a genome-scale metabolic model of Staphylococcus aureus M0288, version 2.01. It holds 7 reactions and 8 genes.

1. 1-pyrroline-5-carboxylate dehydrogenase (P5CD), EC 1.5.1.12
   1-Pyrroline-5-carboxylate + 2 H2O + NAD+ => L-glutamate + H+ + NADH  (cytosol)
   Genes: B960_RS14625

2. Glutamine Synthetase (GLNS), EC 6.3.1.2
   ATP + L-glutamate + Ammonium => ADP + L-glutamine + H+ + phosphate  (cytosol)
   Genes: 1224927.3.785_18.peg

3. L-Glutamate:NADP+ oxidoreductase (transaminating) (GLUOX), EC 1.4.1.13
   2 L-glutamate + NADP+ <=> 2-Oxoglutarate + L-glutamine + H+ + NADPH  (cytosol)
   Genes: B960_RS17515 and B960_RS17510

4. D-alanine transaminase (ALATA_D), EC 2.6.1.21
   2-Oxoglutarate + D-alanine <=> D-Glutamate + Pyruvate  (cytosol)
   Genes: B960_RS10535

5. glutamate racemase (GLUR), EC 5.1.1.3
   D-Glutamate <=> L-glutamate  (cytosol)
   Genes: 1224927.3.621.peg

6. glutamate synthase (NADH2) (GLUSx), EC 1.4.1.13
   2-Oxoglutarate + L-glutamine + H+ + NADH => 2 L-glutamate + NAD+  (cytosol)
   Genes: 1224927.3.2669_1.peg or 1224927.3.2670_2.peg

7. 1-pyrroline-5-carboxylate dehydrogenase (PUTA3), EC 1.5.1.12
   L-Glutamate 5-semialdehyde + H2O + NAD+ => L-glutamate + 2 H+ + NADH  (cytosol)
   Genes: B960_RS14625